One subsystem of AC (cumbof/muODE), a genome-scale metabolic model of an organism or community that the file does not name: 13 reactions and 8 genes.

reaction | equation | compartment | EC | gene rule | PMID
Acetyl-CoA carbon-dioxide ligase | Acetyl-CoA + carboxybiotin => Malonyl-CoA + BIOT | cytosol | 2.1.3.15 | CP102254_1_3115 and CP102254_1_3116 | -
Malonyl-CoA:[acyl-carrier-protein] S-malonyltransferase | Malonyl-CoA + ACP => CoA + Malonyl-acyl-carrierprotein- | cytosol | 2.3.1.39 | CP102254_1_2239 or CP102254_1_3122 or CP102254_1_3286 | -
Octanoyl-[acyl-carrier protein]:malonyl-[acyl-carrier-protein] C-acyltransferase (decarboxylating) | H+ + Octanoyl-ACP + Malonyl-acyl-carrierprotein- => CO2 + 3-oxodecanoyl-acp + ACP | cytosol | 2.3.1.179, 2.3.1.41 | CP102254_1_1386 or CP102254_1_2239 or CP102254_1_3120 or CP102254_1_3286 | -
acetyl-CoA:[acyl-carrier-protein] S-acetyltransferase | Acetyl-CoA + ACP <=> CoA + Acetyl-ACP | cytosol | 2.3.1.180 | CP102254_1_1386 or CP102254_1_2239 or CP102254_1_3286 | -
Acyl-[acyl-carrier-protein]:malonyl-[acyl-carrier-protein] C-acyltransferase (decarboxylating) | H+ + Malonyl-acyl-carrierprotein- + Acetyl-ACP => CO2 + Acetoacetyl-ACP + ACP | cytosol | 2.3.1.179, 2.3.1.41 | CP102254_1_1386 or CP102254_1_2239 or CP102254_1_3120 or CP102254_1_3286 | -
Tetradecanoyl-[acyl-carrier protein]:malonyl-[acyl-carrier-protein] C-acyltransferase (decarboxylating) | H+ + Myristoyl-ACP + Malonyl-acyl-carrierprotein- => CO2 + 3-oxohexadecanoyl-acp + ACP | cytosol | 2.3.1.179, 2.3.1.41 | CP102254_1_1386 or CP102254_1_2239 or CP102254_1_3120 or CP102254_1_3286 | -
dodecanoyl-[acyl-carrier-protein]:malonyl-[acyl-carrier-protein] C-acyltransferase (decarboxylating) | H+ + Dodecanoyl-ACP + Malonyl-acyl-carrierprotein- => CO2 + 3-oxotetradecanoyl-acp + ACP | cytosol | 2.3.1.179, 2.3.1.41 | CP102254_1_1386 or CP102254_1_2239 or CP102254_1_3120 or CP102254_1_3286 | -
butyryl-[acyl-carrier protein]:malonyl-[acyl-carrier-protein] C-acyltransferase (decarboxylating) | H+ + Butyryl-ACP + Malonyl-acyl-carrierprotein- => CO2 + 3-Oxohexanoyl-[acp] + ACP | cytosol | 2.3.1.179, 2.3.1.41 | CP102254_1_1386 or CP102254_1_2239 or CP102254_1_3120 or CP102254_1_3286 | -
Decanoyl-[acyl-carrier protein]:malonyl-[acyl-carrier-protein] C-acyltransferase (decarboxylating) | H+ + Decanoyl-ACP + Malonyl-acyl-carrierprotein- => CO2 + 3-oxododecanoyl-acp + ACP | cytosol | 2.3.1.179, 2.3.1.41 | CP102254_1_1386 or CP102254_1_2239 or CP102254_1_3120 or CP102254_1_3286 | -
hexanoyl-[acyl-carrier protein]:malonyl-[acyl-carrier-protein] C-acyltransferase (decarboxylating) | H+ + Hexanoyl-ACP + Malonyl-acyl-carrierprotein- => CO2 + 3-oxooctanoyl-acp + ACP | cytosol | 2.3.1.179, 2.3.1.41 | CP102254_1_1386 or CP102254_1_2239 or CP102254_1_3120 or CP102254_1_3286 | -
beta-ketoacyl-ACP synthase (2) | H+ + Acetyl-CoA + Malonyl-acyl-carrierprotein- => CO2 + CoA + Acetoacetyl-ACP | cytosol | 2.3.1.180 | CP102254_1_1386 | -
Acetyl-CoA:carbon-dioxide ligase (ADP-forming) | Acetyl-CoA + Carboxybiotin-carboxyl-carrier protein => Malonyl-CoA + Holo-[carboxylase] | cytosol | 2.1.3.15 | CP102254_1_3115 and CP102254_1_3116 | -
dTDP-4-amino-4,6-dideoxy-D-glucose acetyltransferase | Acetyl-CoA + dTDP-4-amino-4,6-dideoxy-D-galactose => H+ + CoA + dTDP-4-acetamido-4,6-dideoxy-D-galactose | cytosol | 2.3.1.39 | CP102254_1_3122 or CP102254_1_971 | -

Genes: CP102254_1_3115, CP102254_1_3116, CP102254_1_1386, CP102254_1_2239, CP102254_1_3120, CP102254_1_3286, CP102254_1_3122, CP102254_1_971

Subsystem: fatty acid biosynthesis initiation I